Rubisco shunt in an organism or community that the file does not name
Subsystem of Generated by homology with MetaCyc database (JunGeng/Microbiota-D3), a genome-scale metabolic model of an organism or community that the file does not name. It holds 7 reactions and 6 genes.

reaction | equation | compartment | EC | gene rule | PMID
2,3-bisphosphoglycerate-independent phosphoglycerate mutase;2,3-bisphosphoglycerate-dependent phosphoglycerate mutase;cofactor-independent phosphoglycerate mutase | 2-phospho-D-glycerate ⇌ 3-phospho-D-glycerate | system | 5.4.2.12 | WP_022361601.1 | -
enolase;phosphoglycerate enolase;phosphopyruvate hydratase | 2-phospho-D-glycerate ⇌ phosphoenolpyruvate + H2O | system | 4.2.1.11 | WP_040892983.1 | -
pyruvate kinase | ADP + phosphoenolpyruvate + H+ → ATP + pyruvate | system | 2.7.1.40 | WP_040893101.1 | -
transketolase;D-fructose 6-phosphate:D-glyceraldehyde-3-phosphate glycolaldehydetransferase | D-erythrose 4-phosphate + D-xylulose 5-phosphate ⇌ beta-D-fructofuranose 6-phosphate + D-glyceraldehyde 3-phosphate | system | 2.2.1.1 | WP_008121041.1 | -
transketolase;sedoheptulose-7-phosphate:D-glyceraldehyde-3-phosphate glycoaldehyde transferase | Sedoheptulose7-phosphate + D-glyceraldehyde 3-phosphate ⇌ ribose-5-phosphate + D-xylulose 5-phosphate | system | 2.2.1.1 | WP_008121041.1 | -
ribose-5-phosphate isomerase;ribose-5-phosphate isomerase A;ribose 5-phosphate isomerase | ribose-5-phosphate ⇌ D-ribulose 5-phosphate | system | 5.3.1.6 | WP_008117676.1 | -
ribulose-phosphate 3-epimerase;ribulose phosphate 3-epimerase;pentose-5-phosphate 3-epimerase | D-ribulose 5-phosphate ⇌ D-xylulose 5-phosphate | system | 5.1.3.1 | WP_008119614.1 | -